# Biosynthesis of nucleotide sugars - Arthrobacter sp. Rue61a
KEGG pathway arr01250
Organism: Arthrobacter sp. Rue61a (Prokaryotes > Bacteria > Actinomycetota > Arthrobacter)
Genes are placed on KEGG's reference pathway by orthology. The organism may not use every step.
Class: Pathway map

[UDP-MurNAc biosynthesis, Fru-6P => UDP-MurNAc (module M00995, complete in this genome)]
1. D-Fructose 6-phosphate => D-Glucosamine 6-phosphate. L-Glutamine + D-Fructose 6-phosphate <=> L-Glutamate + D-Glucosamine 6-phosphate (R00768, EC 2.6.1.16). Catalysed by glutamine---fructose-6-phosphate transaminase (isomerizing): glmS (ARUE_c30510).
2. D-Glucosamine 6-phosphate => alpha-D-Glucosamine 1-phosphate. alpha-D-Glucosamine 1-phosphate <=> D-Glucosamine 6-phosphate (R02060, EC 5.4.2.10). Catalysed by phosphoglucosamine mutase: glmM (ARUE_c30540).
3. alpha-D-Glucosamine 1-phosphate => N-Acetyl-alpha-D-glucosamine 1-phosphate. Acetyl-CoA + alpha-D-Glucosamine 1-phosphate <=> CoA + N-Acetyl-alpha-D-glucosamine 1-phosphate (R05332, EC 2.3.1.157). Catalysed by bifunctional UDP-N-acetylglucosamine pyrophosphorylase / glucosamine-1-phosphate N-acetyltransferase: glmU (ARUE_c12800).
4. N-Acetyl-alpha-D-glucosamine 1-phosphate => UDP-N-acetyl-alpha-D-glucosamine. UTP + N-Acetyl-alpha-D-glucosamine 1-phosphate <=> Diphosphate + UDP-N-acetyl-alpha-D-glucosamine (R00416, EC 2.7.7.23). Catalysed by bifunctional UDP-N-acetylglucosamine pyrophosphorylase / glucosamine-1-phosphate N-acetyltransferase: glmU.
5. UDP-N-acetyl-alpha-D-glucosamine => UDP-N-acetyl-3-(1-carboxyvinyl)-D-glucosamine. Phosphoenolpyruvate + UDP-N-acetyl-alpha-D-glucosamine <=> UDP-N-acetyl-3-(1-carboxyvinyl)-D-glucosamine + Orthophosphate (R00660, EC 2.5.1.7). Catalysed by UDP-N-acetylglucosamine 1-carboxyvinyltransferase: murA1 (ARUE_c26390), murA2 (ARUE_c38020).
6. UDP-N-acetyl-3-(1-carboxyvinyl)-D-glucosamine => UDP-N-acetylmuramate. UDP-N-acetylmuramate + NAD+ <=> UDP-N-acetyl-3-(1-carboxyvinyl)-D-glucosamine + NADH + H+ (R03191, EC 1.3.1.98). Catalysed by UDP-N-acetylmuramate dehydrogenase: murB (ARUE_c31470). Alternatively: UDP-N-acetylmuramate + NADP+ <=> UDP-N-acetyl-3-(1-carboxyvinyl)-D-glucosamine + NADPH + H+ (R03192, EC 1.3.1.98). Catalysed by UDP-N-acetylmuramate dehydrogenase: murB.

[UDP-Glc biosynthesis, Glc => UDP-Glc (module M00549, complete in this genome)]
1. alpha-D-Glucose => alpha-D-Glucose 6-phosphate. ATP + alpha-D-Glucose <=> ADP + alpha-D-Glucose 6-phosphate (R01786, EC 2.7.1.2). Catalysed by glucokinase: glk (ARUE_232p01260), ARUE_c07750, glk (ARUE_c13820), glkA (ARUE_c15980). Alternatively: Polyphosphate + alpha-D-Glucose <=> Polyphosphate + alpha-D-Glucose 6-phosphate (R02189, EC 2.7.1.63). Catalysed by polyphosphate glucokinase: ppgK (ARUE_c16380).
2. alpha-D-Glucose 6-phosphate => D-Glucose 1-phosphate. D-Glucose 1-phosphate <=> alpha-D-Glucose 6-phosphate (R00959, EC 5.4.2.2). Catalysed by phosphoglucomutase: celB (ARUE_c00920).
3. D-Glucose 1-phosphate => UDP-glucose. UTP + D-Glucose 1-phosphate <=> Diphosphate + UDP-glucose (R00289, EC 2.7.7.9). Catalysed by UTP--glucose-1-phosphate uridylyltransferase: yngB (ARUE_c30050).

[dTDP-L-Rha biosynthesis, Glc-1P => dTDP-L-Rha (module M00793, complete in this genome)]
1. D-Glucose 1-phosphate => dTDP-glucose. dTTP + D-Glucose 1-phosphate <=> Diphosphate + dTDP-glucose (R02328, EC 2.7.7.24). Catalysed by glucose-1-phosphate thymidylyltransferase: rmlA (ARUE_c23210).
2. dTDP-glucose => dTDP-4-oxo-6-deoxy-D-glucose. dTDP-glucose <=> dTDP-4-oxo-6-deoxy-D-glucose + H2O (R06513, EC 4.2.1.46). Catalysed by dTDP-glucose 4,6-dehydratase: rmlB (ARUE_c23200).
3. dTDP-4-oxo-6-deoxy-D-glucose <=> dTDP-4-dehydro-beta-L-rhamnose (R06514, EC 5.1.3.13). Catalysed by dTDP-4-dehydrorhamnose 3,5-epimerase/reductase: rfbC (ARUE_c23190).
4. dTDP-4-dehydro-beta-L-rhamnose => dTDP-L-rhamnose. dTDP-L-rhamnose + NADP+ <=> dTDP-4-dehydro-beta-L-rhamnose + NADPH + H+ (R02777, EC 1.1.1.133). Catalysed by dTDP-4-dehydrorhamnose 3,5-epimerase/reductase: rfbC.

[GDP-Man biosynthesis, Fru-6P => GDP-Man (module M01000, complete in this genome)]
1. D-Fructose 6-phosphate <=> D-Mannose 6-phosphate. D-Mannose 6-phosphate <=> D-Fructose 6-phosphate (R00772, EC 5.3.1.8). Catalysed by mannose-6-phosphate isomerase: manA (ARUE_c12410).
2. D-Mannose 6-phosphate <=> D-Mannose 1-phosphate (R01818, EC 5.4.2.8). Catalysed by phosphomannomutase: manB (ARUE_c07870), ARUE_c13150.
3. D-Mannose 1-phosphate => GDP-mannose. GTP + D-Mannose 1-phosphate <=> Diphosphate + GDP-mannose (R00885, EC 2.7.7.13). Catalysed by mannose-1-phosphate guanylyltransferase: manC (ARUE_c11840).

[UDP-Gal biosynthesis, Gal => UDP-Gal (module M00554, complete in this genome)]
1. alpha-D-Galactose => alpha-D-Galactose 1-phosphate. ATP + alpha-D-Galactose <=> ADP + alpha-D-Galactose 1-phosphate (R01092, EC 2.7.1.6). Catalysed by galactokinase: galK (ARUE_c12150).
2. alpha-D-Galactose 1-phosphate => UDP-alpha-D-galactose. UDP-glucose + alpha-D-Galactose 1-phosphate <=> D-Glucose 1-phosphate + UDP-alpha-D-galactose (R00955, EC 2.7.7.12). Catalysed by UDPglucose--hexose-1-phosphate uridylyltransferase: galT (ARUE_c12160).

[GDP-L-Fuc biosynthesis, GDP-Man => GDP-L-Fuc (module M01016, complete in this genome)]
1. GDP-mannose => GDP-4-dehydro-6-deoxy-D-mannose. GDP-mannose <=> GDP-4-dehydro-6-deoxy-D-mannose + H2O (R00888, EC 4.2.1.47). Catalysed by GDPmannose 4,6-dehydratase: ARUE_c33120.
2. GDP-4-dehydro-6-deoxy-D-mannose => GDP-L-fucose. GDP-L-fucose + NADP+ <=> GDP-4-dehydro-6-deoxy-D-mannose + NADPH + H+ (R05692, EC 1.1.1.271). Catalysed by GDP-L-fucose synthase: ARUE_c33130.

[UDP-Galf biosynthesis, UDP-Glc => UDP-Galf (module M01004, complete in this genome)]
1. UDP-glucose <=> UDP-alpha-D-galactose (R00291, EC 5.1.3.2). Catalysed by UDP-glucose 4-epimerase: ARUE_c01180, galE (ARUE_c29470).
2. UDP-alpha-D-galactose <=> UDP-alpha-D-galactofuranose (R00505, EC 5.4.99.9). Catalysed by UDP-galactopyranose mutase: rfbD (ARUE_c28320).

[ADP-LDmanHep biosynthesis, sedoheptulose-7P => ADP-LDmanHep (module M00064, partly present)]
1. Sedoheptulose 7-phosphate <=> D-glycero-beta-D-manno-Heptose 7-phosphate (R05645, EC 5.3.1.28). Catalysed by D-sedoheptulose 7-phosphate isomerase: gmhA (ARUE_c01130), ARUE_c10510.
2. D-glycero-beta-D-manno-Heptose 7-phosphate => D-glycero-beta-D-manno-Heptose 1,7-bisphosphate. ATP + D-glycero-beta-D-manno-Heptose 7-phosphate <=> ADP + D-glycero-beta-D-manno-Heptose 1,7-bisphosphate (R05646, EC 2.7.1.167). Catalysed by D-beta-D-heptose 7-phosphate kinase / D-beta-D-heptose 1-phosphate adenosyltransferase: hldE1 (ARUE_c01140), hldE2 (ARUE_c01170).
3. D-glycero-beta-D-manno-Heptose 1,7-bisphosphate => D-glycero-beta-D-manno-Heptose 1-phosphate. D-glycero-beta-D-manno-Heptose 1,7-bisphosphate + H2O <=> D-glycero-beta-D-manno-Heptose 1-phosphate + Orthophosphate (R05647, EC 3.1.3.82). Catalysed by D-glycero-D-manno-heptose 1,7-bisphosphate phosphatase: ARUE_c01090.
4. D-glycero-beta-D-manno-Heptose 1-phosphate => ADP-D-glycero-beta-D-manno-heptose. ATP + D-glycero-beta-D-manno-Heptose 1-phosphate <=> Diphosphate + ADP-D-glycero-beta-D-manno-heptose (R05644, EC 2.7.7.70). Catalysed by D-beta-D-heptose 7-phosphate kinase / D-beta-D-heptose 1-phosphate adenosyltransferase: hldE1, hldE2.
5. ADP-D-glycero-beta-D-manno-heptose => ADP-L-glycero-beta-D-manno-heptose. Reaction R05176. No gene is listed for this step.

[GDP-DDmanHep biosynthesis, sedoheptulose-7P => GDP-DDmanHep (module M01028, partly present)]
1. Sedoheptulose 7-phosphate <=> D-glycero-alpha-D-manno-Heptose 7-phosphate (R09769, EC 5.3.1.28). Catalysed by D-sedoheptulose 7-phosphate isomerase: gmhA, ARUE_c10510.
2. D-glycero-alpha-D-manno-Heptose 7-phosphate => D-glycero-alpha-D-manno-Heptose 1,7-bisphosphate. Reaction R09770. No gene is listed for this step.
3. D-glycero-alpha-D-manno-Heptose 1,7-bisphosphate => D-glycero-alpha-D-manno-Heptose 1-phosphate. D-glycero-alpha-D-manno-Heptose 1,7-bisphosphate + H2O <=> D-glycero-alpha-D-manno-Heptose 1-phosphate + Orthophosphate (R09771, EC 3.1.3.83). Catalysed by D-glycero-D-manno-heptose 1,7-bisphosphate phosphatase: ARUE_c01090.
4. D-glycero-alpha-D-manno-Heptose 1-phosphate => GDP-D-glycero-alpha-D-manno-heptose. Reaction R09772. No gene is listed for this step.

[Further reactions]
UDP-N-acetyl-2-amino-2-deoxy-D-glucuronate => UDP-2-acetamido-2-deoxy-alpha-D-ribo-hex-3-uluronate. UDP-N-acetyl-2-amino-2-deoxy-D-glucuronate + NAD+ <=> UDP-2-acetamido-2-deoxy-alpha-D-ribo-hex-3-uluronate + NADH + H+ (R10140, EC 1.1.1.335). Catalysed by UDP-N-acetyl-2-amino-2-deoxyglucuronate dehydrogenase: ARUE_c04960.
UDP-2-acetamido-3-amino-2,3-dideoxy-alpha-D-glucuronate => UDP-2,3-diacetamido-2,3-dideoxy-alpha-D-glucuronate. Acetyl-CoA + UDP-2-acetamido-3-amino-2,3-dideoxy-alpha-D-glucuronate <=> CoA + UDP-2,3-diacetamido-2,3-dideoxy-alpha-D-glucuronate (R10100, EC 2.3.1.201). Catalysed by UDP-2-acetamido-3-amino-2,3-dideoxy-glucuronate N-acetyltransferase: ARUE_c28350.
UDP-glucose => UDP-glucuronate. UDP-glucose + H2O + 2 NAD+ <=> UDP-glucuronate + 2 NADH + 2 H+ (R00286, EC 1.1.1.22). Catalysed by UDPglucose 6-dehydrogenase: tuaD (ARUE_c11170), rkpK (ARUE_c33150).
D-Glucose 1-phosphate => ADP-glucose. ATP + D-Glucose 1-phosphate <=> Diphosphate + ADP-glucose (R00948, EC 2.7.7.27). Catalysed by glucose-1-phosphate adenylyltransferase: glgC (ARUE_c22920).
alpha-D-Glucose 6-phosphate <=> D-Fructose 6-phosphate (R13199, EC 5.3.1.9). Catalysed by glucose-6-phosphate isomerase: pgi (ARUE_c22510).
UDP-L-arabinose <=> UDP-L-arabinofuranose (R09009, EC 5.4.99.9). Catalysed by UDP-galactopyranose mutase: rfbD.
D-Fructose => D-Fructose 6-phosphate. ATP + D-Fructose <=> ADP + D-Fructose 6-phosphate (R00760, EC 2.7.1.4). Catalysed by fructokinase: frk1 (ARUE_c00580), ARUE_c03870, frk2 (ARUE_c06580), frk3 (ARUE_c20920).

[Modules complete in this genome]
UDP-Glc biosynthesis, Glc => UDP-Glc (M00549)
UDP-Gal biosynthesis, Gal => UDP-Gal (M00554)
dTDP-L-Rha biosynthesis, Glc-1P => dTDP-L-Rha (M00793)
UDP-GlcNAc biosynthesis, prokaryotes, Fru-6P => UDP-GlcNAc (M00909)
UDP-MurNAc biosynthesis, Fru-6P => UDP-MurNAc (M00995)
GDP-L-Fuc biosynthesis, GDP-Man => GDP-L-Fuc (M01016)
UDP-Galf biosynthesis, UDP-Glc => UDP-Galf (M01004)
GDP-Man biosynthesis, Fru-6P => GDP-Man (M01000)
